Metabolic pathways - Bufo gargarizans (Asiatic toad) (part 9 of 13)
KEGG pathway bgar01100
Organism: Bufo gargarizans (Asiatic toad) (Eukaryotes > Animals > Amphibians > Anura)
The steps and any description are KEGG's general ones. This genome's genes are matched to them by orthology.

[Further reactions]
* UMP <=> Uridine. UMP + H2O <=> Uridine + Orthophosphate (R00963, EC 3.1.3.5). Catalysed by 5'-nucleotidase: NT5DC4, NT5C1A, 122935737, NT5C2, NT5M; 5'-nucleotidase: NT5E.
* UMP <=> Uridine. UTP + Uridine <=> UDP + UMP (R00967). Catalysed by uridine kinase: 122919949, 122922670, UCKL1, UCK2, UCK1.
* UMP <=> Uridine. GTP + Uridine <=> GDP + UMP (R00968, EC 2.7.1.48). Catalysed by uridine kinase: 122919949, 122922670, UCKL1, UCK2, UCK1.
* UMP <=> Uridine. ITP + Uridine <=> IDP + UMP (R00970). Catalysed by uridine kinase: 122919949, 122922670, UCKL1, UCK2, UCK1.
* UMP <=> Uridine. dGTP + Uridine <=> dGDP + UMP (R01880). Catalysed by uridine kinase: 122919949, 122922670, UCKL1, UCK2, UCK1.
* UMP <=> Uridine. dTTP + Uridine <=> dTDP + UMP (R02097). Catalysed by uridine kinase: 122919949, 122922670, UCKL1, UCK2, UCK1.
* UMP <=> Uridine. dCTP + Uridine <=> dCDP + UMP (R02327). Catalysed by uridine kinase: 122919949, 122922670, UCKL1, UCK2, UCK1.
* UMP <=> Uridine. dUTP + Uridine <=> dUDP + UMP (R02332). Catalysed by uridine kinase: 122919949, 122922670, UCKL1, UCK2, UCK1.
* Riboflavin <=> FMN. FMN + H2O <=> Riboflavin + Orthophosphate (R00548, EC 3.1.3.2). Catalysed by tartrate-resistant acid phosphatase type 5: ACP5 (122929380); low molecular weight phosphotyrosine protein phosphatase: ACP1; lysosomal acid phosphatase: ACP2 (122920308).
* FAD <=> FMN. FAD + H2O <=> AMP + FMN (R00160, EC 3.6.1.9). Catalysed by ectonucleotide pyrophosphatase/phosphodiesterase family member 1/3: ENPP3, ENPP1.
* Thiamin diphosphate <=> Thiamin monophosphate. Thiamin diphosphate + H2O <=> Thiamin monophosphate + Orthophosphate (R00615, EC 3.6.1.15). Catalysed by nucleoside-triphosphatase: NTPCR.
* Thiamin diphosphate <=> Thiamin triphosphate. Thiamin triphosphate + H2O <=> Thiamin diphosphate + Orthophosphate (R00618, EC 3.6.1.28). Catalysed by thiamine-triphosphatase: THTPA (122933144).
* Thiamin diphosphate <=> Thiamin triphosphate. Thiamin diphosphate + ADP <=> Thiamin triphosphate + AMP (R11319, EC 2.7.4.3). Catalysed by adenylate kinase: AK1, AK8, AK7, AK2, AK4, AK5.
* 1-Phosphatidyl-D-myo-inositol <=> Inositol 1-phosphate. 1-Phosphatidyl-D-myo-inositol + H2O <=> Inositol 1-phosphate + 1,2-Diacyl-sn-glycerol (R03332, EC 3.1.4.11, 4.6.1.13). Catalysed by phosphatidylinositol phospholipase C, gamma-1: PLCG1; 1-phosphatidylinositol phosphodiesterase: 122925594; phosphatidylinositol phospholipase C, delta: PLCD1, PLCD3, PLCD4; phosphatidylinositol phospholipase C, beta: PLCB3, PLCB2, PLCB4, PLCB1; phosphatidylinositol phospholipase C, epsilon: PLCE1; phosphatidylinositol phospholipase C, zeta: 122919832, PLCZ1; phosphatidylinositol phospholipase C, eta: PLCH2, PLCH1.
* Inositol 1-phosphate <=> myo-Inositol. Inositol 1-phosphate + H2O <=> myo-Inositol + Orthophosphate (R01185, EC 3.1.3.25). Catalysed by myo-inositol-1(or 4)-monophosphatase: IMPA1, IMPA2.
* myo-Inositol + CDP-diacylglycerol <=> 1-Phosphatidyl-D-myo-inositol. CDP-diacylglycerol + myo-Inositol <=> CMP + 1-Phosphatidyl-D-myo-inositol (R01802, EC 2.7.8.11). Catalysed by CDP-diacylglycerol--inositol 3-phosphatidyltransferase: CDIPT (122945343).
* 1-Phosphatidyl-D-myo-inositol <=> 1-Phosphatidyl-1D-myo-inositol 3-phosphate. ATP + 1-Phosphatidyl-D-myo-inositol <=> ADP + 1-Phosphatidyl-1D-myo-inositol 3-phosphate (R03362, EC 2.7.1.137, 2.7.1.154). Catalysed by phosphatidylinositol 3-kinase: PIK3C3 (122924826); phosphatidylinositol-4-phosphate 3-kinase: PIK3C2A (122920153), PIK3C2G (122926116), PIK3C2B (122933426).
* 1-Phosphatidyl-D-myo-inositol <=> 1-Phosphatidyl-1D-myo-inositol 3-phosphate. 1-Phosphatidyl-1D-myo-inositol 3-phosphate + H2O <=> 1-Phosphatidyl-D-myo-inositol + Orthophosphate (R03363, EC 3.1.3.64, 3.1.3.67). Catalysed by myotubularin: MTM1 (122946332); phosphatidylinositol-3,4,5-trisphosphate 3-phosphatase and dual-specificity protein phosphatase PTEN: PTEN (122941293).
* 1-Phosphatidyl-D-myo-inositol <=> 1-Phosphatidyl-1D-myo-inositol 4-phosphate. 1-Phosphatidyl-1D-myo-inositol 4-phosphate + H2O <=> 1-Phosphatidyl-D-myo-inositol + Orthophosphate (R11680, EC 3.1.3.-). Catalysed by phosphatidylinositol 4-phosphatase: SACM1L (122938109); phosphatidylinositol 4-phosphatase: INPP5F (122923323).
* 1-Phosphatidyl-1D-myo-inositol 4-phosphate <=> 1-Phosphatidyl-D-myo-inositol 4,5-bisphosphate. 1-Phosphatidyl-D-myo-inositol 4,5-bisphosphate + H2O <=> 1-Phosphatidyl-1D-myo-inositol 4-phosphate + Orthophosphate (R04404, EC 3.1.3.36). Catalysed by inositol polyphosphate 5-phosphatase INPP5B/F: INPP5B (122932566), OCRL (122946104); synaptojanin: SYNJ1 (122930797), 122934105.
* 1-Phosphatidyl-1D-myo-inositol 4-phosphate <=> 1-Phosphatidyl-1D-myo-inositol 3,4-bisphosphate. ATP + 1-Phosphatidyl-1D-myo-inositol 4-phosphate <=> ADP + 1-Phosphatidyl-1D-myo-inositol 3,4-bisphosphate (R05795, EC 2.7.1.154). Catalysed by phosphatidylinositol-4-phosphate 3-kinase: PIK3C2A, PIK3C2G, PIK3C2B.
* 1-Phosphatidyl-1D-myo-inositol 3,4-bisphosphate <=> 1-Phosphatidyl-1D-myo-inositol 3-phosphate. 1-Phosphatidyl-1D-myo-inositol 3,4-bisphosphate + H2O <=> 1-Phosphatidyl-1D-myo-inositol 3-phosphate + Orthophosphate (R07299, EC 3.1.3.66). Catalysed by inositol polyphosphate-4-phosphatase: INPP4A, INPP4B.
* (GlcN)1 (Ino-P)1 <=> 6-(alpha-D-glucosaminyl)-1D-myo-inositol. G00144 + H2O <=> 6-(alpha-D-glucosaminyl)-1D-myo-inositol + Phosphatidate (R06623, EC 3.1.4.50). Catalysed by glycosylphosphatidylinositol phospholipase D: GPLD1 (122939268).
* (GlcN)1 (Ino(acyl)-P)1 (Man)3 (EtN)1 (P)1 <=> (GlcN)1 (Ino(acyl)-P)1 (Man)4 (EtN)1 (P)1. Dolichyl phosphate D-mannose + G00149 <=> Dolichyl phosphate + G00140 (R07129, EC 2.4.1.-). Catalysed by GPI mannosyltransferase 4: PIGZ (122935306).
* (GlcN)1 (Ino(acyl)-P)1 (Man)4 (EtN)1 (P)1 <=> (GlcN)1 (Ino(acyl)-P)1 (Man)4 (EtN)2 (P)2. Phosphatidylethanolamine + G00140 <=> 1,2-Diacyl-sn-glycerol + G00141 (R05923, EC 2.7.-.-). Catalysed by GPI ethanolamine phosphate transferase 2/3 subunit F: PIGF; GPI ethanolamine phosphate transferase 3 subunit O: PIGO.
* (GlcN)1 (Ino(acyl)-P)1 (Man)4 (EtN)2 (P)2 <=> (GlcN)1 (Ino(acyl)-P)1 (Man)4 (EtN)3 (P)3. Phosphatidylethanolamine + G00141 <=> 1,2-Diacyl-sn-glycerol + G00151 (R05924, EC 2.7.-.-). Catalysed by GPI ethanolamine phosphate transferase 2/3 subunit F: PIGF; ethanolamine phosphate transferase 2 subunit G: PIGG.
* Menaquinone <=> Menaquinol. Menaquinone + H+ + NADH <=> Menaquinol + NAD+ (R02964, EC 1.6.5.2). Catalysed by NAD(P)H dehydrogenase (quinone): 122920395, 122920798, 122920800.
* 2-Polyprenyl-6-methoxyphenol <=> 2-Polyprenyl-6-methoxy-1,4-benzoquinone. 2-Polyprenyl-6-methoxyphenol + Oxygen <=> 2-Polyprenyl-6-methoxy-1,4-benzoquinone + H2O (R08773, EC 1.14.13.-). Catalysed by 4-hydroxy-3-polyprenylbenzoate 5-hydroxylase / 2-methoxy-6-polyprenylphenol 4-hydroxylase: COQ6.
* 2-Polyprenyl-6-methoxy-1,4-benzoquinone <=> 2-Polyprenyl-3-methyl-6-methoxy-1,4-benzoquinone. 2-Polyprenyl-6-methoxy-1,4-benzoquinone + S-Adenosyl-L-methionine <=> 2-Polyprenyl-3-methyl-6-methoxy-1,4-benzoquinone + S-Adenosyl-L-homocysteine (R08774). Catalysed by 2-methoxy-6-polyprenyl-1,4-benzoquinol methylase: COQ5.
* 2-Polyprenyl-3-methyl-6-methoxy-1,4-benzoquinone <=> 2-Polyprenyl-3-methyl-5-hydroxy-6-methoxy-1,4-benzoquinone. 2-Polyprenyl-3-methyl-6-methoxy-1,4-benzoquinone + Reduced acceptor + Oxygen <=> 2-Polyprenyl-3-methyl-5-hydroxy-6-methoxy-1,4-benzoquinone + Acceptor + H2O (R08775, EC 1.14.13.-). Catalysed by 3-demethoxyubiquinol 3-hydroxylase: COQ7.
* L-Homocysteine <=> L-Methionine. S-Methyl-L-methionine + L-Homocysteine <=> 2 L-Methionine (R11063, EC 2.1.1.10). Catalysed by homocysteine S-methyltransferase: 122930895, 122930896.
* UDP-glucose <=> D-Glucose 1-phosphate. UDP-glucose + H2O <=> UMP + D-Glucose 1-phosphate (R00287, EC 3.6.1.9). Catalysed by ectonucleotide pyrophosphatase/phosphodiesterase family member 1/3: ENPP3, ENPP1.
* Sucrose <=> D-Glucose + D-Fructose. Sucrose + H2O <=> D-Fructose + D-Glucose (R00801, EC 3.2.1.20). Catalysed by maltase-glucoamylase: SI; lysosomal alpha-glucosidase: 122942621, 122942622.
* alpha,alpha-Trehalose <=> D-Glucose. alpha,alpha-Trehalose + H2O <=> 2 D-Glucose (R00010, EC 3.2.1.28). Catalysed by alpha,alpha-trehalase: TREH (122934249).
* Cellobiose <=> D-Glucose. Cellobiose + H2O <=> 2 D-Glucose (R00306, EC 3.2.1.21). Catalysed by beta-glucosidase: 122933124; beta-glucosidase: 122926293, 122938632.
* Cellodextrin <=> Cellobiose. Cellodextrin + (n-2) H2O <=> (n-2) D-Glucose + Cellobiose (R02887, EC 3.2.1.21). Catalysed by beta-glucosidase: 122933124; beta-glucosidase: 122926293, 122938632.
* beta-D-Glucoside <=> D-Glucose. beta-D-Glucoside + H2O <=> D-Glucose + ROH (R03527, EC 3.2.1.21). Catalysed by beta-glucosidase: 122933124; beta-glucosidase: 122926293, 122938632.
* UDP-glucuronate <=> D-Glucuronate. UDP-glucuronate + H2O <=> UDP + D-Glucuronate (R08615, EC 2.4.1.17). Catalysed by glucuronosyltransferase: 122944480, 122944920.
* D-Glucuronolactone <=> D-Glucarate. D-Glucuronolactone + NAD+ + 2 H2O <=> D-Glucarate + NADH + H+ (R02957, EC 1.2.1.3). Catalysed by aldehyde dehydrogenase (NAD+): ALDH2, ALDH16A1, ALDH1B1, ALDH3A2; aldehyde dehydrogenase family 9 member A1: ALDH9A1; aldehyde dehydrogenase family 7 member A1: ALDH7A1.
* L-Arabitol <=> L-Arabinose. L-Arabitol + NAD+ <=> L-Arabinose + NADH + H+ (R01758, EC 1.1.1.21). Catalysed by aldehyde reductase: 122928405, 122928562.
* L-Arabitol <=> L-Arabinose. L-Arabitol + NADP+ <=> L-Arabinose + NADPH + H+ (R01759, EC 1.1.1.21). Catalysed by aldehyde reductase: 122928405, 122928562.
* (GlcNAc)3 (Man)3 (Asn)1 <=> (GlcNAc)3 (LFuc)1 (Man)3 (Asn)1. GDP-L-fucose + G00014 <=> GDP + G10770 (R09319, EC 2.4.1.68). Catalysed by glycoprotein 6-alpha-L-fucosyltransferase: FUT8.
* (Gal)1 (GlcNAc)3 (LFuc)1 (Man)3 (Asn)1 <=> (Gal)1 (GlcNAc)2 (LFuc)1 (Man)3 (Asn)1. G13057 + H2O <=> N-Acetyl-D-glucosamine + G13058 (R09323, EC 3.2.1.52). Catalysed by hexosaminidase: HEXD (122940131), 122944728.
* Indole-3-acetaldehyde <=> Indole-3-acetate. Indole-3-acetaldehyde + NAD+ + H2O <=> Indole-3-acetate + NADH + H+ (R02678, EC 1.2.1.3). Catalysed by aldehyde dehydrogenase (NAD+): ALDH2, ALDH16A1, ALDH1B1, ALDH3A2; aldehyde dehydrogenase family 9 member A1: ALDH9A1; aldehyde dehydrogenase family 7 member A1: ALDH7A1.
* L-Tryptophan <=> Indolepyruvate. L-Tryptophan + H2O + Oxygen <=> Indolepyruvate + Ammonia + Hydrogen peroxide (R00677, EC 1.4.3.2). Catalysed by L-amino-acid oxidase: 122928754, 122928755.
* 3,4-Dihydroxyphenylacetaldehyde <=> 3,4-Dihydroxyphenylacetate. 3,4-Dihydroxyphenylacetaldehyde + NAD+ + H2O <=> 3,4-Dihydroxyphenylacetate + NADH + H+ (R03300, EC 1.2.1.5). Catalysed by aldehyde dehydrogenase (NAD(P)+): 122923199, 122930767.
* 3,4-Dihydroxyphenylacetaldehyde <=> 3,4-Dihydroxyphenylacetate. 3,4-Dihydroxyphenylacetaldehyde + NADP+ + H2O <=> 3,4-Dihydroxyphenylacetate + NADPH + H+ (R03302, EC 1.2.1.5). Catalysed by aldehyde dehydrogenase (NAD(P)+): 122923199, 122930767.
* L-Kynurenine <=> 4-(2-Aminophenyl)-2,4-dioxobutanoate. L-Kynurenine + 2-Oxoglutarate <=> 4-(2-Aminophenyl)-2,4-dioxobutanoate + L-Glutamate (R01956, EC 2.6.1.7). Catalysed by kynurenine---oxoglutarate transaminase / cysteine-S-conjugate beta-lyase / glutamine---phenylpyruvate transaminase: KYAT3, KYAT1, 122946244; kynurenine/2-aminoadipate aminotransferase: AADAT.
* 3-Hydroxyanthranilate <=> Cinnavalininate. 2 3-Hydroxyanthranilate + 4 Oxygen <=> Cinnavalininate + 2 Superoxide + 2 Hydrogen peroxide + 2 H+ (R02670, EC 1.11.1.6). Catalysed by catalase: 122920154, 122920322, 122920446, 122920683, 122921127.
* Nicotinate D-ribonucleotide <=> Nicotinate. Nicotinate D-ribonucleotide + Diphosphate + ADP + Orthophosphate <=> Nicotinate + 5-Phospho-alpha-D-ribose 1-diphosphate + ATP + H2O + H+ (R01724, EC 6.3.4.21). Catalysed by nicotinate phosphoribosyltransferase: NAPRT (122938459).
* Nicotinamide <=> 1-Methylnicotinamide. S-Adenosyl-L-methionine + Nicotinamide + H+ <=> S-Adenosyl-L-homocysteine + 1-Methylnicotinamide (R01269, EC 2.1.1.1). Catalysed by nicotinamide N-methyltransferase: 122926210, 122926285, 122926680, 122926681, 122926702, 122926830, 122926831, 122926832, 122926835, 122926836, 122926933, 122926935, 122926936, 122926937, 122926938, 122928838, 122928839, 122928840, 122928841, 122928843, 122928943, 122928944, 122928945, 122928946, 122935107, 122935881, 122941012, 122941121.
* 1-Methylnicotinamide <=> N1-Methyl-4-pyridone-5-carboxamide. 1-Methylnicotinamide + Oxygen + H2O <=> N1-Methyl-4-pyridone-5-carboxamide + Hydrogen peroxide + H+ (R04085, EC 1.2.3.1). Catalysed by aldehyde oxidase: 122944374, 122945394, 122945807, 122945874.
* 1-Methylnicotinamide <=> N1-Methyl-2-pyridone-5-carboxamide. 1-Methylnicotinamide + Oxygen + H2O <=> N1-Methyl-2-pyridone-5-carboxamide + Hydrogen peroxide + H+ (R08408, EC 1.2.3.1). Catalysed by aldehyde oxidase: 122944374, 122945394, 122945807, 122945874.
* Nicotinate D-ribonucleotide <=> Deamino-NAD+. Deamino-NAD+ + H2O <=> AMP + Nicotinate D-ribonucleotide (R03004, EC 3.6.1.22, 3.6.1.9). Catalysed by ectonucleotide pyrophosphatase/phosphodiesterase family member 1/3: ENPP3, ENPP1; NAD+ diphosphatase: NUDT12 (122935487), NUDT13 (122941303).
* Nicotinate D-ribonucleotide <=> Nicotinate D-ribonucleoside. Nicotinate D-ribonucleotide + H2O <=> Nicotinate D-ribonucleoside + Orthophosphate (R03346, EC 3.1.3.5). Catalysed by 5'-nucleotidase: NT5DC4, NT5C1A, 122935737, NT5C2, NT5M; 5'-nucleotidase: NT5E.
* Nicotinate D-ribonucleoside <=> Nicotinate. Nicotinate D-ribonucleoside + Orthophosphate <=> Nicotinate + alpha-D-Ribose 1-phosphate + H+ (R02295, EC 2.4.2.1). Catalysed by purine-nucleoside phosphorylase: PNP, 122942346.
* Nicotinate D-ribonucleotide <=> Nicotinate D-ribonucleoside. Nicotinate D-ribonucleotide + ADP <=> Nicotinate D-ribonucleoside + ATP (R03347, EC 2.7.1.173). Catalysed by nicotinamide/nicotinate riboside kinase: NMRK1 (122923204), 122927611, NMRK2 (122929225).
* NAD+ <=> Nicotinamide. NAD+ + H2O <=> Nicotinamide + ADP-ribose (R00102, EC 3.2.2.6). Catalysed by ADP-ribosyl cyclase 1: 122931523; ADP-ribosyl cyclase 2: BST1 (122940253).
* NAD+ <=> NADP+. ATP + NAD+ <=> ADP + NADP+ (R00104, EC 2.7.1.23). Catalysed by NAD+ kinase: NADK (122928729), NADK2 (122937905).
* NAD+ <=> Nicotinamide. NAD+ + Histone N6-acetyl-L-lysine + H2O <=> Nicotinamide + Histone-L-lysine + O-Acetyl-ADP-ribose + H+ (R10633, EC 2.3.1.286). Catalysed by NAD-dependent protein deacetylase sirtuin 1: SIRT1 (122942172); NAD-dependent protein deacetylase sirtuin 2: SIRT2 (122930296); NAD-dependent protein deacetylase sirtuin 3: SIRT3 (122920369), 122926538; NAD-dependent protein deacetylase/lipoamidase sirtuin 4: SIRT4 (122924393); NAD-dependent protein deacetylase sirtuin 5: SIRT5 (122938455); NAD-dependent protein deacetylase sirtuin 6: SIRT6 (122919399); NAD-dependent protein deacetylase sirtuin 7: SIRT7 (122940013).
* NAD+ <=> Nicotinamide. NAD+ + Protein N6-acetyl-L-lysine + H2O <=> Nicotinamide + Protein lysine + O-Acetyl-ADP-ribose + H+ (R10634, EC 2.3.1.286). Catalysed by NAD-dependent protein deacetylase sirtuin 1: SIRT1; NAD-dependent protein deacetylase sirtuin 2: SIRT2; NAD-dependent protein deacetylase sirtuin 3: SIRT3, 122926538; NAD-dependent protein deacetylase/lipoamidase sirtuin 4: SIRT4; NAD-dependent protein deacetylase sirtuin 5: SIRT5; NAD-dependent protein deacetylase sirtuin 6: SIRT6; NAD-dependent protein deacetylase sirtuin 7: SIRT7.
* NAD+ <=> NADP+. NADPH + NAD+ + H+ <=> NADP+ + NADH + H+ (R13176, EC 7.1.1.1). Catalysed by proton-translocating NAD(P)+ transhydrogenase: NNT (122924783).
* dGDP <=> dGTP. dGTP + Pyruvate <=> dGDP + Phosphoenolpyruvate (R01858, EC 2.7.1.40). Catalysed by pyruvate kinase: PKM.
* dCDP <=> dCMP. ATP + dCMP <=> ADP + dCDP (R01665, EC 2.7.4.14). Catalysed by UMP-CMP kinase: CMPK1; UMP-CMP kinase 2, mitochondrial: 122923174, CMPK2.
* dCDP <=> dCMP. dCDP + H2O <=> dCMP + Orthophosphate (R01667, EC 3.6.1.12). Catalysed by dCTP diphosphatase: DCTPP1.
* Links Enzyme N6-(lipoyl)lysine + 4-Methyl-2-oxopentanoate and [Dihydrolipoyllysine-residue (2-methylpropanoyl)transferase] S-(3-methylbutanoyl)dihydrolipoyllysine. 4-Methyl-2-oxopentanoate + Enzyme N6-(lipoyl)lysine <=> [Dihydrolipoyllysine-residue (2-methylpropanoyl)transferase] S-(3-methylbutanoyl)dihydrolipoyllysine + CO2 (R01702, EC 1.2.4.4). Catalysed by 2-oxoisovalerate dehydrogenase E1 component subunit alpha: BCKDHA; 2-oxoisovalerate dehydrogenase E1 component subunit beta: BCKDHB.
* L-Arginine <=> N(omega)-Hydroxyarginine. L-Arginine + Oxygen + NADPH + H+ <=> N(omega)-Hydroxyarginine + NADP+ + H2O (R00558, EC 1.14.13.39). Catalysed by nitric-oxide synthase, brain: NOS1 (122935037); nitric-oxide synthase, inducible: 122930441, 122931705; nitric-oxide synthase, endothelial: 122938595, 122938785.
* N(omega)-Hydroxyarginine <=> Nitric oxide. NADPH + 2 N(omega)-Hydroxyarginine + 2 Oxygen + H+ <=> NADP+ + 2 Nitric oxide + 2 L-Citrulline + 2 H2O (R00111, EC 1.14.13.39). Catalysed by nitric-oxide synthase, brain: NOS1; nitric-oxide synthase, inducible: 122930441, 122931705; nitric-oxide synthase, endothelial: 122938595, 122938785.
* 4-Guanidinobutanoate <=> 4-Aminobutanoate. L-Arginine + 4-Aminobutanoate <=> L-Ornithine + 4-Guanidinobutanoate (R01989, EC 2.1.4.1). Catalysed by glycine amidinotransferase: GATM.
* 4-Aminobutanoate <=> Homocarnosine. ATP + L-Histidine + 4-Aminobutanoate <=> ADP + Orthophosphate + Homocarnosine (R01991, EC 6.3.2.11). Catalysed by carnosine synthase: CARNS1.
* 4-Aminobutanoate <=> Homocarnosine. Homocarnosine + H2O <=> 4-Aminobutanoate + L-Histidine (R01992, EC 3.4.13.18, 3.4.13.20). Catalysed by beta-Ala-His dipeptidase: CNDP1; cytosolic nonspecific dipeptidase: 122938492, CNDP2.
* 4-Guanidinobutanoate <=> 4-Aminobutanoate. 4-Guanidinobutanoate + H2O <=> 4-Aminobutanoate + Urea (R01990, EC 3.5.3.7). Catalysed by taurocyamine/4-guanidinobutanoate/3-guanidinopropanoate hydrolase: AGMAT (122927055).
* D-Arginine <=> 5-Guanidino-2-oxopentanoate. D-Arginine + H2O + Oxygen <=> 5-Guanidino-2-oxopentanoate + Ammonia + Hydrogen peroxide (R02923, EC 1.4.3.3). Catalysed by D-amino-acid oxidase: DAO.
* L-Citrulline <=> L-Arginine. 2 L-Arginine + 4 Oxygen + 3 NADPH + 3 H+ <=> 2 Nitric oxide + 2 L-Citrulline + 3 NADP+ + 4 H2O (R00557, EC 1.14.13.39). Catalysed by nitric-oxide synthase, brain: NOS1; nitric-oxide synthase, inducible: 122930441, 122931705; nitric-oxide synthase, endothelial: 122938595, 122938785.
* Pyridoxal phosphate <=> Pyridoxamine phosphate. Pyridoxamine phosphate + H2O + Oxygen <=> Pyridoxal phosphate + Ammonia + Hydrogen peroxide (R00277, EC 1.4.3.5). Catalysed by pyridoxamine 5'-phosphate oxidase: PNPO.
* Pyridoxamine phosphate <=> Pyridoxamine. Pyridoxamine + Orthophosphate <=> Pyridoxamine phosphate + H2O (R02494, EC 3.1.3.74). Catalysed by pyridoxal phosphate phosphatase PHOSPHO2: PHOSPHO2.
* D-Gluconic acid <=> D-Glucono-1,5-lactone. D-Glucono-1,5-lactone + H2O <=> D-Gluconic acid (R01519, EC 3.1.1.17). Catalysed by gluconolactonase: 122931061, 122933381.
* D-Gluconic acid <=> 6-Phospho-D-gluconate. ATP + D-Gluconic acid <=> ADP + 6-Phospho-D-gluconate (R01737, EC 2.7.1.12). Catalysed by gluconokinase: IDNK (122932993).
* Tryptamine <=> Indole-3-acetaldehyde. Tryptamine + H2O + Oxygen <=> Indole-3-acetaldehyde + Ammonia + Hydrogen peroxide (R02173, EC 1.4.3.22, 1.4.3.4). Catalysed by monoamine oxidase: 122932278, 122932279; diamine oxidase: 122939047, 122939163.
* Tryptamine <=> N-Methyltryptamine. S-Adenosyl-L-methionine + Tryptamine <=> S-Adenosyl-L-homocysteine + N-Methyltryptamine (R02174, EC 2.1.1.49). Catalysed by methyltransferase: 122926837, 122928942.
* Pregnenolone <=> 3beta-Hydroxypregn-5-en-20-one sulfate. Pregnenolone + Sulfate <=> 3beta-Hydroxypregn-5-en-20-one sulfate + H2O (R08942, EC 3.1.6.2). Catalysed by steryl-sulfatase: STS.
* Pregnenolone <=> 3beta-Hydroxypregn-5-en-20-one sulfate. Pregnenolone + 3'-Phosphoadenylyl sulfate <=> 3beta-Hydroxypregn-5-en-20-one sulfate + Adenosine 3',5'-bisphosphate (R08978, EC 2.8.2.2). Catalysed by alcohol sulfotransferase: 122926132, 122926652, 122926655, 122926656, 122926657, 122926658, 122928577.
* 17alpha-Hydroxyprogesterone <=> Androstenedione. 17alpha-Hydroxyprogesterone + [Reduced NADPH---hemoprotein reductase] + Oxygen <=> Androstenedione + Acetate + [Oxidized NADPH---hemoprotein reductase] + H2O (R08518, EC 1.14.14.32). Catalysed by steroid 17alpha-monooxygenase / 17alpha-hydroxyprogesterone deacetylase: 122942304.
* Androstenedione <=> 11beta-Hydroxyandrost-4-ene-3,17-dione. 2 Reduced adrenal ferredoxin + Androstenedione + Oxygen + 2 H+ <=> 11beta-Hydroxyandrost-4-ene-3,17-dione + 2 Oxidized adrenal ferredoxin + H2O (R02725, EC 1.14.15.4). Catalysed by steroid 11beta-monooxygenase: 122938238.
* 11beta-Hydroxyandrost-4-ene-3,17-dione <=> Adrenosterone. 11beta-Hydroxyandrost-4-ene-3,17-dione + NADP+ <=> Adrenosterone + NADPH + H+ (R04758, EC 1.1.1.146). Catalysed by corticosteroid 11-beta-dehydrogenase isozyme 1: 122927338, 122927370, HSD11B1, 122934148.
* Androstenedione <=> 5alpha-Androstane-3,17-dione. 5alpha-Androstane-3,17-dione + NADP+ <=> Androstenedione + NADPH + H+ (R10242, EC 1.3.1.22). Catalysed by 3-oxo-5-alpha-steroid 4-dehydrogenase 1: SRD5A1; 3-oxo-5-alpha-steroid 4-dehydrogenase 2: SRD5A2; 3-oxo-5-alpha-steroid 4-dehydrogenase 3 / polyprenol reductase: SRD5A3.
* 5alpha-Androstane-3,17-dione <=> Dihydrotestosterone. 5alpha-Androstane-3,17-dione + NADPH + H+ <=> Dihydrotestosterone + NADP+ (R13220, EC 1.1.1.64). Catalysed by testosterone 17beta-dehydrogenase (NADP+): HSD17B3.
* Androsterone <=> 5alpha-Androstane-3,17-dione. Androsterone + NAD+ <=> 5alpha-Androstane-3,17-dione + NADH + H+ (R02476, EC 1.1.1.357, 1.1.1.50, 1.1.1.-). Catalysed by 3alpha-hydroxysteroid 3-dehydrogenase / chlordecone reductase: 122926607; 11-cis-retinol dehydrogenase / 3alpha-hydroxysteroid dehydrogenase: RDH5; retinol dehydrogenase / 3alpha-hydroxysteroid dehydrogenase: 122945027.
* Androsterone <=> 5alpha-Androstane-3,17-dione. Androsterone + NADP+ <=> 5alpha-Androstane-3,17-dione + NADPH + H+ (R02477, EC 1.1.1.357, 1.1.1.50). Catalysed by 3alpha-hydroxysteroid 3-dehydrogenase / chlordecone reductase: 122926607.
* Androsterone <=> Androsterone glucuronide. Androsterone + UDP-glucuronate <=> Androsterone glucuronide + UDP (R02478, EC 2.4.1.17). Catalysed by glucuronosyltransferase: 122944480, 122944920.
* Progesterone <=> 5beta-Pregnane-3,20-dione. 5beta-Pregnane-3,20-dione + Acceptor <=> Progesterone + Reduced acceptor (R02215, EC 1.3.99.6). Catalysed by 3-oxo-5-beta-steroid 4-dehydrogenase: 122928538.
* 5beta-Pregnane-3,20-dione <=> Pregnanolone. Pregnanolone + NAD+ <=> 5beta-Pregnane-3,20-dione + NADH + H+ (R04845, EC 1.1.1.50). Catalysed by 3alpha-hydroxysteroid 3-dehydrogenase / chlordecone reductase: 122926607.
* 5beta-Pregnane-3,20-dione <=> Pregnanolone. Pregnanolone + NADP+ <=> 5beta-Pregnane-3,20-dione + NADPH + H+ (R04846, EC 1.1.1.50). Catalysed by 3alpha-hydroxysteroid 3-dehydrogenase / chlordecone reductase: 122926607.
* Progesterone <=> 11beta-Hydroxyprogesterone. Progesterone + 2 Reduced ferredoxin + Oxygen + 2 H+ <=> 11beta-Hydroxyprogesterone + 2 Oxidized ferredoxin + H2O (R02218, EC 1.14.15.4). Catalysed by steroid 11beta-monooxygenase: 122938238.
* 11beta-Hydroxyprogesterone <=> Corticosterone. 11beta-Hydroxyprogesterone + [Reduced NADPH---hemoprotein reductase] + Oxygen <=> Corticosterone + [Oxidized NADPH---hemoprotein reductase] + H2O (R03849, EC 1.14.14.16). Catalysed by steroid 21-monooxygenase: 122919724.
* Progesterone <=> 5beta-Pregnane-3,20-dione. Progesterone + NADPH + H+ <=> 5beta-Pregnane-3,20-dione + NADP+ (R02219, EC 1.3.1.3). Catalysed by 3-oxo-5-beta-steroid 4-dehydrogenase: 122928538.
* Dehydroepiandrosterone <=> Dehydroepiandrosterone sulfate. Dehydroepiandrosterone sulfate + H2O <=> Dehydroepiandrosterone + Sulfate (R03404, EC 3.1.6.2). Catalysed by steryl-sulfatase: STS.
* Dehydroepiandrosterone <=> Dehydroepiandrosterone sulfate. 3'-Phosphoadenylyl sulfate + Dehydroepiandrosterone <=> Adenosine 3',5'-bisphosphate + Dehydroepiandrosterone sulfate (R03405, EC 2.8.2.2). Catalysed by alcohol sulfotransferase: 122926132, 122926652, 122926655, 122926656, 122926657, 122926658, 122928577.
* Estrone <=> Estrone 3-sulfate. 3'-Phosphoadenylyl sulfate + Estrone <=> Adenosine 3',5'-bisphosphate + Estrone 3-sulfate (R02350, EC 2.8.2.4). Catalysed by estrone sulfotransferase: 122920160.
* Estrone <=> Estradiol-17beta. Estradiol-17beta + NAD+ <=> Estrone + NADH + H+ (R02352, EC 1.1.1.62). Catalysed by 17beta-estradiol 17-dehydrogenase: HSD17B1 (122942463); 17beta-estradiol 17-dehydrogenase / very-long-chain 3-oxoacyl-CoA reductase: HSD17B12 (122920136), 122923590, 122923913, 122924092, 122924094, 122924095, 122924096, 122924097; 17beta-estradiol 17-dehydrogenase / 3alpha(17beta)-hydroxysteroid dehydrogenase (NAD+) / 3-oxoacyl-[acyl-carrier protein] reductase alpha subunit: HSD17B8; 17beta-estradiol 17-dehydrogenase / 3beta-hydroxysteroid 3-dehydrogenase: HSD17B7.
* Estradiol-17beta <=> 19-Oxotestosterone. 19-Oxotestosterone + Oxygen + [Reduced NADPH---hemoprotein reductase] <=> Estradiol-17beta + Formate + [Oxidized NADPH---hemoprotein reductase] + H2O (R03087, EC 1.14.14.14). Catalysed by aromatase: 122927630, 122927631.
* 19-Oxotestosterone <=> 19-Hydroxytestosterone. 19-Hydroxytestosterone + [Reduced NADPH---hemoprotein reductase] + Oxygen <=> 19-Oxotestosterone + [Oxidized NADPH---hemoprotein reductase] + 2 H2O (R04761, EC 1.14.14.14). Catalysed by aromatase: 122927630, 122927631.
* 19-Hydroxytestosterone <=> Testosterone. Testosterone + [Reduced NADPH---hemoprotein reductase] + Oxygen <=> 19-Hydroxytestosterone + [Oxidized NADPH---hemoprotein reductase] + H2O (R02501, EC 1.14.14.14). Catalysed by aromatase: 122927630, 122927631.
* Estriol <=> 16alpha-Hydroxyestrone. Estriol + NAD+ <=> 16alpha-Hydroxyestrone + NADH + H+ (R04681, EC 1.1.1.62). Catalysed by 17beta-estradiol 17-dehydrogenase: HSD17B1; 17beta-estradiol 17-dehydrogenase / very-long-chain 3-oxoacyl-CoA reductase: HSD17B12, 122923590, 122923913, 122924092, 122924094, 122924095, 122924096, 122924097; 17beta-estradiol 17-dehydrogenase / 3alpha(17beta)-hydroxysteroid dehydrogenase (NAD+) / 3-oxoacyl-[acyl-carrier protein] reductase alpha subunit: HSD17B8; 17beta-estradiol 17-dehydrogenase / 3beta-hydroxysteroid 3-dehydrogenase: HSD17B7.
* Estriol <=> 16alpha-Hydroxyestrone. Estriol + NADP+ <=> 16alpha-Hydroxyestrone + NADPH + H+ (R04682, EC 1.1.1.62). Catalysed by 17beta-estradiol 17-dehydrogenase: HSD17B1; 17beta-estradiol 17-dehydrogenase / very-long-chain 3-oxoacyl-CoA reductase: HSD17B12, 122923590, 122923913, 122924092, 122924094, 122924095, 122924096, 122924097; 17beta-estradiol 17-dehydrogenase / 3alpha(17beta)-hydroxysteroid dehydrogenase (NAD+) / 3-oxoacyl-[acyl-carrier protein] reductase alpha subunit: HSD17B8; 17beta-estradiol 17-dehydrogenase / 3beta-hydroxysteroid 3-dehydrogenase: HSD17B7.
* Estrone <=> Estradiol-17beta. Estradiol-17beta + NADP+ <=> Estrone + NADPH + H+ (R02353, EC 1.1.1.62). Catalysed by 17beta-estradiol 17-dehydrogenase: HSD17B1; 17beta-estradiol 17-dehydrogenase / very-long-chain 3-oxoacyl-CoA reductase: HSD17B12, 122923590, 122923913, 122924092, 122924094, 122924095, 122924096, 122924097; 17beta-estradiol 17-dehydrogenase / 3alpha(17beta)-hydroxysteroid dehydrogenase (NAD+) / 3-oxoacyl-[acyl-carrier protein] reductase alpha subunit: HSD17B8; 17beta-estradiol 17-dehydrogenase / 3beta-hydroxysteroid 3-dehydrogenase: HSD17B7.
* Estrone <=> 16alpha-Hydroxyestrone. Estrone + H+ + Oxygen + NADPH <=> 16alpha-Hydroxyestrone + NADP+ + H2O (R02356, EC 1.14.14.1). Catalysed by cytochrome P450 family 3 subfamily A: 122934027, 122935596, 122940690.
* Thymine <=> Thymidine. Thymidine + Orthophosphate <=> Thymine + 2-Deoxy-D-ribose 1-phosphate (R01570, EC 2.4.2.4). Catalysed by thymidine phosphorylase: TYMP (122929741).
* Thymidine <=> dTMP. ATP + Thymidine <=> ADP + dTMP (R01567, EC 2.7.1.21). Catalysed by thymidine kinase: TK2 (122920853).
* dTMP <=> dTDP. dTDP + H2O <=> dTMP + Orthophosphate (R02092, EC 3.6.1.5). Catalysed by apyrase: 122922116, ENTPD3, ENTPD1, ENTPD8, 122946629.
* dTDP <=> dTTP. dTTP + H2O <=> dTDP + Orthophosphate (R02095, EC 3.6.1.5). Catalysed by apyrase: 122922116, ENTPD3, ENTPD1, ENTPD8, 122946629.
* dTTP <=> dTMP. dTTP + H2O <=> dTMP + Diphosphate (R11323, EC 3.6.1.9, 3.6.1.-). Catalysed by ectonucleotide pyrophosphatase/phosphodiesterase family member 1/3: ENPP3, ENPP1; putative bifunctional nucleoside triphosphate pyrophosphatase / methyltransferase: ASMTL.
* Thymidine <=> dTMP. dTMP + H2O <=> Thymidine + Orthophosphate (R01569, EC 3.1.3.5). Catalysed by 5'-nucleotidase: NT5DC4, NT5C1A, 122935737, NT5C2, NT5M; 5'-nucleotidase: NT5E.
* Thomsen-Friedenreich antigen <=> Sialyl T antigen. CMP-N-acetylneuraminate + Thomsen-Friedenreich antigen <=> CMP + Sialyl T antigen (R05913, EC 2.4.3.4). Catalysed by beta-galactoside alpha-2,3-sialyltransferase (sialyltransferase 4B): ST3GAL2 (122920282).
* Sialyl T antigen <=> (Gal)1 (GalNAc)1 (Neu5Ac)2 (Ser/Thr)1. CMP-N-acetylneuraminate + Sialyl T antigen <=> CMP + G00027 (R05914, EC 2.4.3.3, 2.4.3.7). Catalysed by N-acetylgalactosaminide alpha-2,6-sialyltransferase (sialyltransferase 7C): ST6GALNAC3 (122944141); N-acetylgalactosaminide alpha-2,6-sialyltransferase (sialyltransferase 7D): ST6GALNAC4 (122919512); alpha-N-acetylgalactosaminide alpha-2,6-sialyltransferase (sialyltransferase 7A): ST6GALNAC1 (122941155); alpha-N-acetylgalactosaminide alpha-2,6-sialyltransferase (sialyltransferase 7B): 122941255, ST6GALNAC2 (122941557).
* (GalNAc)1 (GlcNAc)1 (Ser/Thr)1 <=> (Gal)1 (GalNAc)1 (GlcNAc)1 (Ser/Thr)1. UDP-D-galactose + G00031 <=> UDP + G00032 (R07628, EC 2.4.1.-). Catalysed by beta-1,4-galactosyltransferase 5: B4GALT5.
* Biotin <=> Biotinyl-5'-AMP. ATP + Biotin <=> Diphosphate + Biotinyl-5'-AMP (R01074, EC 6.3.4.10, 6.3.4.11, 6.3.4.15, 6.3.4.9). Catalysed by biotin---protein ligase: 122930793, 122932980.
* Biotinyl-5'-AMP <=> Holo-[carboxylase]. Biotinyl-5'-AMP + Apo-[carboxylase] <=> AMP + Holo-[carboxylase] (R05145, EC 6.3.4.10, 6.3.4.11, 6.3.4.15, 6.3.4.9). Catalysed by biotin---protein ligase: 122930793, 122932980.
